blankName (QuantitativeBiology/ai-hackathon-humangem): Transport reactions (part 7 of 19)
Organism: Homo sapiens
4157 reactions and 563 genes.

1068. Hydrolysis of Glycylycine for Uptake
   H2O + Glycyl-Glycine <-> 2 glycine  (cytosol)
   Genes: CNDP2 or CNDP1
   Evidence: PMID 6993048, 4652039, 4919261, 20178671, 12473676

1069. Hydrolysis of Glycylsarcosine for Uptake
   H2O + Glycylsarcosine <-> glycine + sarcosine  (cytosol)
   Genes: TPP1
   Evidence: PMID 6746633, 4778946, 7171621, 3293467

1070. Hydrolysis of Glycylproline
   H2O + L-Prolinylglycine <-> glycine + proline  (cytosol)
   Genes: PEPD
   Evidence: PMID 15552267

1071. Hydrolysis of Leucylglycine
   H2O + Leucyl-Glycine <-> glycine + leucine  (cytosol)
   Note: most probable reaction. added during gap filling.

1072. Hydrolysis of Glycylleucine
   H2O + Glycylleucine <-> glycine + leucine  (cytosol)
   Genes: DPEP1 or CNDP2
   Evidence: PMID 4074331, 964683

1073. Hydrolysis of Prolylglycine
   H2O + Glycylproline <-> glycine + proline  (cytosol)
   Genes: PEPD
   Evidence: PMID 14580160, 2317925, 18340504, 5817414

1074. MAR05087
   proline [cytosol] -> proline [extracellular]
   Genes: SLC7A2 or SLC7A8 or SLC7A5 or SLC36A1 or SLC7A1 or SLC43A1 or SLC7A7 or SLC7A3 or SLC43A2
   Evidence: PMID 12930836, 16288981, 911815, 10049700, 10574970, 11389679, 11557028, 11564694, 12824232, 14574404

1075. MAR05322
   Na+ [extracellular] + proline [extracellular] -> Na+ [cytosol] + proline [cytosol]
   Genes: SLC6A7 or SLC6A15 or SLC38A1 or SLC38A2 or SLC38A4 or SLC6A20
   Evidence: PMID 12845534, 10823827, 11452978, 15632147

1076. MAR05506
   proline [cytosol] + serine [extracellular] <-> proline [extracellular] + serine [cytosol]
   Genes: SLC7A5
   Evidence: PMID 14770309, 14770310

1077. MAR05517
   methionine [cytosol] + proline [extracellular] <-> methionine [extracellular] + proline [cytosol]
   Genes: SLC7A5
   Evidence: PMID 14770309, 14770310

1078. MAR05500
   methionine [cytosol] + serine [extracellular] <-> methionine [extracellular] + serine [cytosol]
   Genes: SLC7A5
   Evidence: PMID 14770309, 14770310

1079. MAR05512
   methionine [cytosol] + tryptophan [extracellular] <-> methionine [extracellular] + tryptophan [cytosol]
   Genes: SLC7A5
   Evidence: PMID 14770309, 14770310

1080. MAR05513
   methionine [cytosol] + phenylalanine [extracellular] <-> methionine [extracellular] + phenylalanine [cytosol]
   Genes: SLC7A5
   Evidence: PMID 14770309, 14770310

1081. MAR05514
   methionine [cytosol] + tyrosine [extracellular] <-> methionine [extracellular] + tyrosine [cytosol]
   Genes: SLC7A5
   Evidence: PMID 14770309, 14770310

1082. MAR05516
   leucine [cytosol] + methionine [extracellular] <-> leucine [extracellular] + methionine [cytosol]
   Genes: SLC7A5 and SLC3A2
   Evidence: PMID 14770309, 14770310

1083. MAR05085
   leucine [cytosol] <-> leucine [extracellular]
   Genes: (SLC7A8 and SLC3A2) or SLC7A2 or SLC7A5 or SLC36A1 or SLC7A1 or SLC43A1 or SLC7A7 or SLC7A3 or SLC43A2
   Evidence: PMID 12930836, 16288981, 911815, 10049700, 10574970, 11389679, 11557028, 11564694, 12824232, 14574404

1084. MAR05315
   leucine [extracellular] + Na+ [extracellular] -> leucine [cytosol] + Na+ [cytosol]
   Genes: SLC7A2 or SLC6A15 or SLC38A1 or SLC38A2 or SLC38A4 or SLC7A1 or SLC7A3 or SLC3A2 or SLC6A19
   Evidence: PMID 12930836, 17322374

1085. MAR05505
   leucine [cytosol] + serine [extracellular] <-> leucine [extracellular] + serine [cytosol]
   Genes: SLC7A5
   Evidence: PMID 14770309, 14770310

1086. MAR05526
   leucine [cytosol] + tryptophan [extracellular] <-> leucine [extracellular] + tryptophan [cytosol]
   Genes: SLC7A5
   Evidence: PMID 14770309, 14770310

1087. MAR05535
   leucine [cytosol] + phenylalanine [extracellular] <-> leucine [extracellular] + phenylalanine [cytosol]
   Genes: SLC7A5 or ABCA1
   Evidence: PMID 14770309, 14770310

1088. MAR05543
   leucine [cytosol] + tyrosine [extracellular] <-> leucine [extracellular] + tyrosine [cytosol]
   Genes: SLC7A5
   Evidence: PMID 14770309, 14770310

1089. MAR05557
   leucine [cytosol] + proline [extracellular] <-> leucine [extracellular] + proline [cytosol]
   Genes: SLC7A5
   Evidence: PMID 14770309, 14770310

1090. MAR05559
   leucine [cytosol] + valine [extracellular] <-> leucine [extracellular] + valine [cytosol]
   Genes: SLC7A5
   Evidence: PMID 14770309, 14770310

1091. MAR05560
   leucine [cytosol] + threonine [extracellular] <-> leucine [extracellular] + threonine [cytosol]
   Genes: SLC7A5
   Evidence: PMID 14770309, 14770310

1092. MAR05561
   homoserine [cytosol] + leucine [extracellular] <-> homoserine [extracellular] + leucine [cytosol]
   Genes: SLC7A5
   Evidence: PMID 14770309, 14770310

1093. MAR05441
   homoserine [cytosol] <-> homoserine [extracellular]
   Genes: SLC43A1
   Evidence: PMID 12930836, 16288981, 911815, 10049700, 10574970, 11389679, 11557028, 11564694, 12824232, 14574404

1094. MAR05510
   homoserine [cytosol] + serine [extracellular] <-> homoserine [extracellular] + serine [cytosol]
   Genes: SLC7A5
   Evidence: PMID 14770309, 14770310

1095. MAR05521
   homoserine [cytosol] + methionine [extracellular] <-> homoserine [extracellular] + methionine [cytosol]
   Genes: SLC7A5
   Evidence: PMID 14770309, 14770310

1096. MAR05531
   homoserine [cytosol] + tryptophan [extracellular] <-> homoserine [extracellular] + tryptophan [cytosol]
   Genes: SLC7A5 or ABCA1
   Evidence: PMID 14770309, 14770310

1097. MAR05540
   homoserine [cytosol] + phenylalanine [extracellular] <-> homoserine [extracellular] + phenylalanine [cytosol]
   Genes: SLC7A5 or ABCA1
   Evidence: PMID 14770309, 14770310

1098. MAR05548
   homoserine [cytosol] + tyrosine [extracellular] <-> homoserine [extracellular] + tyrosine [cytosol]
   Genes: SLC7A5
   Evidence: PMID 14770309, 14770310

1099. MAR05566
   homoserine [cytosol] + proline [extracellular] <-> homoserine [extracellular] + proline [cytosol]
   Genes: SLC7A5
   Evidence: PMID 14770309, 14770310

1100. MAR05573
   homoserine [cytosol] + valine [extracellular] <-> homoserine [extracellular] + valine [cytosol]
   Genes: SLC7A5
   Evidence: PMID 14770309, 14770310

1101. MAR05575
   homoserine [cytosol] + threonine [extracellular] <-> homoserine [extracellular] + threonine [cytosol]
   Genes: SLC7A5
   Evidence: PMID 14770309, 14770310

1102. MAR05577
   homoserine [cytosol] + isoleucine [extracellular] <-> homoserine [extracellular] + isoleucine [cytosol]
   Genes: SLC7A5
   Evidence: PMID 14770309, 14770310

1103. MAR05800
   homoserine [extracellular] + Na+ [extracellular] + serine [cytosol] -> homoserine [cytosol] + Na+ [cytosol] + serine [extracellular]
   Genes: SLC7A6
   Evidence: PMID 14770309, 14770310

1104. MAR05645
   homoserine [cytosol] + Na+ [extracellular] + serine [extracellular] -> homoserine [extracellular] + Na+ [cytosol] + serine [cytosol]
   Genes: SLC7A6 or SLC7A5
   Evidence: PMID 14770309, 14770310

1105. MAR05801
   homoserine [extracellular] + methionine [cytosol] + Na+ [extracellular] -> homoserine [cytosol] + methionine [extracellular] + Na+ [cytosol]
   Genes: SLC7A6
   Evidence: PMID 14770309, 14770310

1106. MAR05660
   homoserine [cytosol] + methionine [extracellular] + Na+ [extracellular] -> homoserine [extracellular] + methionine [cytosol] + Na+ [cytosol]
   Genes: SLC7A6 or SLC7A5
   Evidence: PMID 14770309, 14770310

1107. MAR05802
   homoserine [extracellular] + Na+ [extracellular] + tryptophan [cytosol] -> homoserine [cytosol] + Na+ [cytosol] + tryptophan [extracellular]
   Genes: SLC7A6
   Evidence: PMID 14770309, 14770310

1108. MAR05675
   homoserine [cytosol] + Na+ [extracellular] + tryptophan [extracellular] -> homoserine [extracellular] + Na+ [cytosol] + tryptophan [cytosol]
   Genes: SLC7A6 or SLC7A5
   Evidence: PMID 14770309, 14770310

1109. MAR05803
   homoserine [extracellular] + Na+ [extracellular] + phenylalanine [cytosol] -> homoserine [cytosol] + Na+ [cytosol] + phenylalanine [extracellular]
   Genes: SLC7A6
   Evidence: PMID 14770309, 14770310

1110. MAR05690
   homoserine [cytosol] + Na+ [extracellular] + phenylalanine [extracellular] -> homoserine [extracellular] + Na+ [cytosol] + phenylalanine [cytosol]
   Genes: SLC7A6
   Evidence: PMID 14770309, 14770310

1111. MAR05804
   homoserine [extracellular] + Na+ [extracellular] + tyrosine [cytosol] -> homoserine [cytosol] + Na+ [cytosol] + tyrosine [extracellular]
   Genes: SLC7A6
   Evidence: PMID 14770309, 14770310

1112. MAR05705
   homoserine [cytosol] + Na+ [extracellular] + tyrosine [extracellular] -> homoserine [extracellular] + Na+ [cytosol] + tyrosine [cytosol]
   Genes: SLC7A6
   Evidence: PMID 14770309, 14770310

1113. MAR05806
   homoserine [extracellular] + leucine [cytosol] + Na+ [extracellular] -> homoserine [cytosol] + leucine [extracellular] + Na+ [cytosol]
   Genes: SLC7A6
   Evidence: PMID 14770309, 14770310

1114. MAR05735
   homoserine [cytosol] + leucine [extracellular] + Na+ [extracellular] -> homoserine [extracellular] + leucine [cytosol] + Na+ [cytosol]
   Genes: SLC7A6
   Evidence: PMID 14770309, 14770310

1115. MAR05807
   homoserine [extracellular] + Na+ [extracellular] + proline [cytosol] -> homoserine [cytosol] + Na+ [cytosol] + proline [extracellular]
   Genes: SLC7A6
   Evidence: PMID 14770309, 14770310

1116. MAR05750
   homoserine [cytosol] + Na+ [extracellular] + proline [extracellular] -> homoserine [extracellular] + Na+ [cytosol] + proline [cytosol]
   Genes: SLC7A6
   Evidence: PMID 14770309, 14770310

1117. MAR05809
   homoserine [extracellular] + Na+ [extracellular] + valine [cytosol] -> homoserine [cytosol] + Na+ [cytosol] + valine [extracellular]
   Genes: SLC7A6
   Evidence: PMID 14770309, 14770310

1118. MAR05780
   homoserine [cytosol] + Na+ [extracellular] + valine [extracellular] -> homoserine [extracellular] + Na+ [cytosol] + valine [cytosol]
   Genes: SLC7A6
   Evidence: PMID 14770309, 14770310

1119. MAR05810
   homoserine [extracellular] + Na+ [extracellular] + threonine [cytosol] -> homoserine [cytosol] + Na+ [cytosol] + threonine [extracellular]
   Genes: SLC7A6
   Evidence: PMID 14770309, 14770310

1120. MAR05795
   homoserine [cytosol] + Na+ [extracellular] + threonine [extracellular] -> homoserine [extracellular] + Na+ [cytosol] + threonine [cytosol]
   Genes: SLC7A6
   Evidence: PMID 14770309, 14770310

1121. MAR05811
   homoserine [extracellular] + isoleucine [cytosol] + Na+ [extracellular] -> homoserine [cytosol] + isoleucine [extracellular] + Na+ [cytosol]
   Genes: SLC7A6
   Evidence: PMID 14770309, 14770310

1122. MAR05826
   homoserine [cytosol] + isoleucine [extracellular] + Na+ [extracellular] -> homoserine [extracellular] + isoleucine [cytosol] + Na+ [cytosol]
   Genes: SLC7A6
   Evidence: PMID 14770309, 14770310

1123. MAR05897
   homoserine [extracellular] + lysine [cytosol] + Na+ [extracellular] -> homoserine [cytosol] + lysine [extracellular] + Na+ [cytosol]
   Genes: SLC7A6
   Evidence: PMID 14770309, 14770310

1124. MAR05921
   homoserine [cytosol] + lysine [extracellular] -> homoserine [extracellular] + lysine [cytosol]
   Genes: SLC7A9 and SLC7A6 and SLC3A1
   Evidence: PMID 14770309, 14770310

1125. MAR05899
   homoserine [extracellular] + Na+ [extracellular] + ornithine [cytosol] -> homoserine [cytosol] + Na+ [cytosol] + ornithine [extracellular]
   Genes: SLC7A6
   Evidence: PMID 14770309, 14770310

1126. MAR05953
   homoserine [cytosol] + ornithine [extracellular] -> homoserine [extracellular] + ornithine [cytosol]
   Genes: SLC7A9 and SLC7A6 and SLC3A1
   Evidence: PMID 14770309, 14770310

1127. MAR05900
   histidine [cytosol] + homoserine [extracellular] + Na+ [extracellular] -> histidine [extracellular] + homoserine [cytosol] + Na+ [cytosol]
   Genes: SLC7A6
   Evidence: PMID 14770309, 14770310

1128. MAR05958
   histidine [extracellular] + serine [cytosol] -> histidine [cytosol] + serine [extracellular]
   Genes: SLC7A9 and SLC7A6 and SLC3A1
   Evidence: PMID 14770309, 14770310

1129. MAR05845
   histidine [cytosol] + Na+ [extracellular] + serine [extracellular] -> histidine [extracellular] + Na+ [cytosol] + serine [cytosol]
   Genes: SLC7A6
   Evidence: PMID 14770309, 14770310

1130. MAR05959
   histidine [extracellular] + methionine [cytosol] -> histidine [cytosol] + methionine [extracellular]
   Genes: SLC7A9 and SLC7A6 and SLC3A1
   Evidence: PMID 14770309, 14770310

1131. MAR05850
   histidine [cytosol] + methionine [extracellular] + Na+ [extracellular] -> histidine [extracellular] + methionine [cytosol] + Na+ [cytosol]
   Genes: SLC7A6
   Evidence: PMID 14770309, 14770310

1132. MAR05960
   histidine [extracellular] + tryptophan [cytosol] -> histidine [cytosol] + tryptophan [extracellular]
   Genes: SLC7A9 and SLC7A6 and SLC3A1
   Evidence: PMID 14770309, 14770310

1133. MAR05855
   histidine [cytosol] + Na+ [extracellular] + tryptophan [extracellular] -> histidine [extracellular] + Na+ [cytosol] + tryptophan [cytosol]
   Genes: SLC7A6
   Evidence: PMID 14770309, 14770310

1134. MAR05961
   histidine [extracellular] + phenylalanine [cytosol] -> histidine [cytosol] + phenylalanine [extracellular]
   Genes: SLC7A9 and SLC7A6 and SLC3A1
   Evidence: PMID 14770309, 14770310

1135. MAR05860
   histidine [cytosol] + Na+ [extracellular] + phenylalanine [extracellular] -> histidine [extracellular] + Na+ [cytosol] + phenylalanine [cytosol]
   Genes: SLC7A6
   Evidence: PMID 14770309, 14770310

1136. MAR05962
   histidine [extracellular] + tyrosine [cytosol] -> histidine [cytosol] + tyrosine [extracellular]
   Genes: SLC7A9 and SLC7A6 and SLC3A1
   Evidence: PMID 14770309, 14770310

1137. MAR05865
   histidine [cytosol] + Na+ [extracellular] + tyrosine [extracellular] -> histidine [extracellular] + Na+ [cytosol] + tyrosine [cytosol]
   Genes: SLC7A6
   Evidence: PMID 14770309, 14770310

1138. MAR05964
   histidine [extracellular] + leucine [cytosol] -> histidine [cytosol] + leucine [extracellular]
   Genes: SLC7A9 and SLC7A6 and SLC3A1
   Evidence: PMID 14770309, 14770310

1139. MAR05875
   histidine [cytosol] + leucine [extracellular] + Na+ [extracellular] -> histidine [extracellular] + leucine [cytosol] + Na+ [cytosol]
   Genes: SLC7A6
   Evidence: PMID 14770309, 14770310

1140. MAR05965
   histidine [extracellular] + proline [cytosol] -> histidine [cytosol] + proline [extracellular]
   Genes: SLC7A9 and SLC7A6 and SLC3A1
   Evidence: PMID 14770309, 14770310

1141. MAR05880
   histidine [cytosol] + Na+ [extracellular] + proline [extracellular] -> histidine [extracellular] + Na+ [cytosol] + proline [cytosol]
   Genes: SLC7A6
   Evidence: PMID 14770309, 14770310

1142. MAR05967
   histidine [extracellular] + valine [cytosol] -> histidine [cytosol] + valine [extracellular]
   Genes: SLC7A9 and SLC7A6 and SLC3A1
   Evidence: PMID 14770309, 14770310

1143. MAR05890
   histidine [cytosol] + Na+ [extracellular] + valine [extracellular] -> histidine [extracellular] + Na+ [cytosol] + valine [cytosol]
   Genes: SLC7A6
   Evidence: PMID 14770309, 14770310

1144. MAR05968
   histidine [extracellular] + threonine [cytosol] -> histidine [cytosol] + threonine [extracellular]
   Genes: SLC7A9 and SLC7A6 and SLC3A1
   Evidence: PMID 14770309, 14770310

1145. MAR05895
   histidine [cytosol] + Na+ [extracellular] + threonine [extracellular] -> histidine [extracellular] + Na+ [cytosol] + threonine [cytosol]
   Genes: SLC7A6
   Evidence: PMID 14770309, 14770310

1146. MAR05969
   histidine [extracellular] + homoserine [cytosol] -> histidine [cytosol] + homoserine [extracellular]
   Genes: SLC7A9 and SLC7A6 and SLC3A1
   Evidence: PMID 14770309, 14770310

1147. MAR05905
   histidine [cytosol] + isoleucine [extracellular] + Na+ [extracellular] -> histidine [extracellular] + isoleucine [cytosol] + Na+ [cytosol]
   Genes: SLC7A6
   Evidence: PMID 14770309, 14770310

1148. MAR05970
   histidine [extracellular] + isoleucine [cytosol] -> histidine [cytosol] + isoleucine [extracellular]
   Genes: SLC7A9 and SLC7A6 and SLC3A1
   Evidence: PMID 14770309, 14770310

1149. MAR06303
   H+ [cytosol] + histidine [cytosol] + lysine [mitochondria] -> H+ [mitochondria] + histidine [mitochondria] + lysine [cytosol]
   Genes: SLC25A2
   Evidence: PMID 14598172

1150. MAR06304
   histidine [mitochondria] + lysine [cytosol] + H+ [inner mitochondria] -> H+ [mitochondria] + histidine [cytosol] + lysine [mitochondria]
   Genes: SLC25A2
   Evidence: PMID 14598172

1151. MAR06313
   H+ [cytosol] + histidine [cytosol] + ornithine [mitochondria] -> H+ [mitochondria] + histidine [mitochondria] + ornithine [cytosol]
   Genes: SLC25A15 or SLC25A2
   Evidence: PMID 14598172

1152. MAR06314
   histidine [mitochondria] + ornithine [cytosol] + H+ [inner mitochondria] -> H+ [mitochondria] + histidine [cytosol] + ornithine [mitochondria]
   Genes: SLC25A15 or SLC25A2
   Evidence: PMID 14598172

1153. MAR06316
   citrulline [mitochondria] + histidine [cytosol] + H+ [inner mitochondria] -> citrulline [cytosol] + H+ [mitochondria] + histidine [mitochondria]
   Genes: SLC25A2
   Evidence: PMID 14598172

1154. MAR06305
   citrulline [cytosol] + H+ [cytosol] + lysine [mitochondria] -> citrulline [mitochondria] + H+ [mitochondria] + lysine [cytosol]
   Genes: SLC25A2
   Evidence: PMID 14598172

1155. MAR06306
   citrulline [mitochondria] + lysine [cytosol] + H+ [inner mitochondria] -> citrulline [cytosol] + H+ [mitochondria] + lysine [mitochondria]
   Genes: SLC25A2
   Evidence: PMID 14598172

1156. MAR06315
   citrulline [cytosol] + histidine [mitochondria] + H+ [inner mitochondria] -> citrulline [mitochondria] + H+ [mitochondria] + histidine [cytosol]
   Genes: SLC25A2
   Evidence: PMID 14598172

1157. MAR06317
   citrulline [mitochondria] + ornithine [cytosol] + H+ [inner mitochondria] -> citrulline [cytosol] + H+ [mitochondria] + ornithine [mitochondria]
   Genes: SLC25A15 or SLC25A2
   Evidence: PMID 14598172

1158. MAR06318
   citrulline [cytosol] + H+ [cytosol] + ornithine [mitochondria] -> citrulline [mitochondria] + H+ [mitochondria] + ornithine [cytosol]
   Genes: SLC25A15 or SLC25A2
   Evidence: PMID 14598172

1159. MAR06327
   citrulline [mitochondria] + H+ [inner mitochondria] -> citrulline [cytosol] + H+ [mitochondria]
   Genes: SLC25A15 or SLC25A2
   Evidence: PMID 14598172, 8132483

1160. MAR07759
   citrulline [cytosol] <-> citrulline [Golgi apparatus]
   Genes: SFXN3

1161. Citrulline Mitochondrial Transport via Proton Antiport, EC 3.2.1.14
   citrulline [mitochondria] <-> citrulline [cytosol]
   Genes: SLC25A15 or SLC25A2
   Evidence: PMID 14598172

1162. Mitochondrial Carrier (Mc) Tcdb:2.A.29.19.1
   citrulline [cytosol] + ornithine [mitochondria] -> citrulline [mitochondria] + ornithine [cytosol]
   Genes: SLC25A2
   Evidence: PMID 14770309, 14770310

1163. MAR05844
   Na+ [extracellular] + ornithine [cytosol] + serine [extracellular] -> Na+ [cytosol] + ornithine [extracellular] + serine [cytosol]
   Genes: SLC7A6
   Evidence: PMID 14770309, 14770310

1164. MAR05094
   ornithine [extracellular] -> ornithine [cytosol]
   Genes: SLC7A2 or SLC38A4 or SLC7A1 or SLC7A3
   Evidence: PMID 14770310, 11004451, 15465786, 16082501, 17466261, 7718542, 10049700, 10072483, 10391915, 10574970, 11311135, 11389679, 11557028, 11564694, 11742812, 11827462, 12117417, 12824232, 14574404, 7690540, 9751058, 9759917, 12883891, 16288981, 1904693, 4424190, 6432599, 9868191

1165. MAR05849
   methionine [extracellular] + Na+ [extracellular] + ornithine [cytosol] -> methionine [cytosol] + Na+ [cytosol] + ornithine [extracellular]
   Genes: SLC7A6
   Evidence: PMID 14770309, 14770310

1166. MAR05519
   methionine [cytosol] + valine [extracellular] <-> methionine [extracellular] + valine [cytosol]
   Genes: SLC7A5
   Evidence: PMID 14770309, 14770310

1167. MAR05520
   methionine [cytosol] + threonine [extracellular] <-> methionine [extracellular] + threonine [cytosol]
   Genes: SLC7A5
   Evidence: PMID 14770309, 14770310

1168. MAR05522
   isoleucine [cytosol] + methionine [extracellular] <-> isoleucine [extracellular] + methionine [cytosol]
   Genes: SLC7A5
   Evidence: PMID 14770309, 14770310

1169. MAR05092
   isoleucine [cytosol] <-> isoleucine [extracellular]
   Genes: (SLC7A8 and SLC3A2) or SLC7A2 or SLC7A5 or SLC36A1 or SLC7A1 or SLC43A1 or SLC7A7 or SLC7A3 or SLC43A2
   Evidence: PMID 12930836, 16288981, 911815, 10049700, 10574970, 11389679, 11557028, 11564694, 12824232, 14574404

1170. MAR05316
   isoleucine [extracellular] + Na+ [extracellular] -> isoleucine [cytosol] + Na+ [cytosol]
   Genes: SLC6A15 or SLC6A19
   Evidence: PMID 12930836, 17322374

1171. MAR05511
   isoleucine [cytosol] + serine [extracellular] <-> isoleucine [extracellular] + serine [cytosol]
   Genes: SLC7A5
   Evidence: PMID 14770309, 14770310

1172. MAR05532
   isoleucine [cytosol] + tryptophan [extracellular] <-> isoleucine [extracellular] + tryptophan [cytosol]
   Genes: SLC7A5 or ABCA1
   Evidence: PMID 14770309, 14770310

1173. MAR05541
   isoleucine [cytosol] + phenylalanine [extracellular] <-> isoleucine [extracellular] + phenylalanine [cytosol]
   Genes: SLC7A5 or ABCA1
   Evidence: PMID 14770309, 14770310

1174. MAR05549
   isoleucine [cytosol] + tyrosine [extracellular] <-> isoleucine [extracellular] + tyrosine [cytosol]
   Genes: SLC7A5
   Evidence: PMID 14770309, 14770310

1175. MAR05562
   isoleucine [cytosol] + leucine [extracellular] <-> isoleucine [extracellular] + leucine [cytosol]
   Genes: SLC7A5
   Evidence: PMID 14770309, 14770310

1176. MAR05567
   isoleucine [cytosol] + proline [extracellular] <-> isoleucine [extracellular] + proline [cytosol]
   Genes: SLC7A5
   Evidence: PMID 14770309, 14770310

1177. MAR05574
   isoleucine [cytosol] + valine [extracellular] <-> isoleucine [extracellular] + valine [cytosol]
   Genes: SLC7A5
   Evidence: PMID 14770309, 14770310

1178. MAR05576
   isoleucine [cytosol] + threonine [extracellular] <-> isoleucine [extracellular] + threonine [cytosol]
   Genes: SLC7A5
   Evidence: PMID 14770309, 14770310

1179. MAR05815
   isoleucine [extracellular] + Na+ [extracellular] + serine [cytosol] -> isoleucine [cytosol] + Na+ [cytosol] + serine [extracellular]
   Genes: SLC7A6
   Evidence: PMID 14770309, 14770310

1180. MAR05646
   isoleucine [cytosol] + Na+ [extracellular] + serine [extracellular] -> isoleucine [extracellular] + Na+ [cytosol] + serine [cytosol]
   Genes: SLC7A6 or SLC7A5
   Evidence: PMID 14770309, 14770310

1181. MAR05816
   isoleucine [extracellular] + methionine [cytosol] + Na+ [extracellular] -> isoleucine [cytosol] + methionine [extracellular] + Na+ [cytosol]
   Genes: SLC7A6
   Evidence: PMID 14770309, 14770310

1182. MAR05661
   isoleucine [cytosol] + methionine [extracellular] + Na+ [extracellular] -> isoleucine [extracellular] + methionine [cytosol] + Na+ [cytosol]
   Genes: SLC7A6 or SLC7A5
   Evidence: PMID 14770309, 14770310

1183. MAR05817
   isoleucine [extracellular] + Na+ [extracellular] + tryptophan [cytosol] -> isoleucine [cytosol] + Na+ [cytosol] + tryptophan [extracellular]
   Genes: SLC7A6
   Evidence: PMID 14770309, 14770310

1184. MAR05676
   isoleucine [cytosol] + Na+ [extracellular] + tryptophan [extracellular] -> isoleucine [extracellular] + Na+ [cytosol] + tryptophan [cytosol]
   Genes: SLC7A6 or SLC7A5
   Evidence: PMID 14770309, 14770310

1185. MAR05818
   isoleucine [extracellular] + Na+ [extracellular] + phenylalanine [cytosol] -> isoleucine [cytosol] + Na+ [cytosol] + phenylalanine [extracellular]
   Genes: SLC7A6
   Evidence: PMID 14770309, 14770310

1186. MAR05691
   isoleucine [cytosol] + Na+ [extracellular] + phenylalanine [extracellular] -> isoleucine [extracellular] + Na+ [cytosol] + phenylalanine [cytosol]
   Genes: SLC7A6
   Evidence: PMID 14770309, 14770310

1187. MAR05819
   isoleucine [extracellular] + Na+ [extracellular] + tyrosine [cytosol] -> isoleucine [cytosol] + Na+ [cytosol] + tyrosine [extracellular]
   Genes: SLC7A6
   Evidence: PMID 14770309, 14770310

1188. MAR05706
   isoleucine [cytosol] + Na+ [extracellular] + tyrosine [extracellular] -> isoleucine [extracellular] + Na+ [cytosol] + tyrosine [cytosol]
   Genes: SLC7A6
   Evidence: PMID 14770309, 14770310

1189. MAR05821
   isoleucine [extracellular] + leucine [cytosol] + Na+ [extracellular] -> isoleucine [cytosol] + leucine [extracellular] + Na+ [cytosol]
   Genes: SLC7A6
   Evidence: PMID 14770309, 14770310

1190. MAR05736
   isoleucine [cytosol] + leucine [extracellular] + Na+ [extracellular] -> isoleucine [extracellular] + leucine [cytosol] + Na+ [cytosol]
   Genes: SLC7A6
   Evidence: PMID 14770309, 14770310

1191. MAR05822
   isoleucine [extracellular] + Na+ [extracellular] + proline [cytosol] -> isoleucine [cytosol] + Na+ [cytosol] + proline [extracellular]
   Genes: SLC7A6
   Evidence: PMID 14770309, 14770310

1192. MAR05751
   isoleucine [cytosol] + Na+ [extracellular] + proline [extracellular] -> isoleucine [extracellular] + Na+ [cytosol] + proline [cytosol]
   Genes: SLC7A6
   Evidence: PMID 14770309, 14770310

1193. MAR05824
   isoleucine [extracellular] + Na+ [extracellular] + valine [cytosol] -> isoleucine [cytosol] + Na+ [cytosol] + valine [extracellular]
   Genes: SLC7A6
   Evidence: PMID 14770309, 14770310

1194. MAR05781
   isoleucine [cytosol] + Na+ [extracellular] + valine [extracellular] -> isoleucine [extracellular] + Na+ [cytosol] + valine [cytosol]
   Genes: SLC7A6
   Evidence: PMID 14770309, 14770310

1195. MAR05825
   isoleucine [extracellular] + Na+ [extracellular] + threonine [cytosol] -> isoleucine [cytosol] + Na+ [cytosol] + threonine [extracellular]
   Genes: SLC7A6
   Evidence: PMID 14770309, 14770310

1196. MAR05796
   isoleucine [cytosol] + Na+ [extracellular] + threonine [extracellular] -> isoleucine [extracellular] + Na+ [cytosol] + threonine [cytosol]
   Genes: SLC7A6
   Evidence: PMID 14770309, 14770310

1197. MAR05902
   isoleucine [extracellular] + lysine [cytosol] + Na+ [extracellular] -> isoleucine [cytosol] + lysine [extracellular] + Na+ [cytosol]
   Genes: SLC7A6
   Evidence: PMID 14770309, 14770310

1198. MAR05922
   isoleucine [cytosol] + lysine [extracellular] -> isoleucine [extracellular] + lysine [cytosol]
   Genes: SLC7A9 and SLC7A6 and SLC3A1
   Evidence: PMID 14770309, 14770310

1199. MAR05904
   isoleucine [extracellular] + Na+ [extracellular] + ornithine [cytosol] -> isoleucine [cytosol] + Na+ [cytosol] + ornithine [extracellular]
   Genes: SLC7A6
   Evidence: PMID 14770309, 14770310

1200. MAR05954
   isoleucine [cytosol] + ornithine [extracellular] -> isoleucine [extracellular] + ornithine [cytosol]
   Genes: SLC7A9 and SLC7A6 and SLC3A1
   Evidence: PMID 14770309, 14770310

1201. MAR09594
   chloride [extracellular] + isoleucine [extracellular] + 2 Na+ [extracellular] -> chloride [cytosol] + isoleucine [cytosol] + 2 Na+ [cytosol]
   Genes: SLC6A9 or SLC6A14

1202. MAR05107
   isoleucine [cytosol] + H+ [inner mitochondria] -> H+ [mitochondria] + isoleucine [mitochondria]

1203. Transport of Isoleucine, Mitochondrial, EC 1.1.1.42
   isoleucine [cytosol] <-> isoleucine [mitochondria]
   Evidence: PMID 11004451

1204. Iso-Leucine Transport by B0At3
   chloride [extracellular] + isoleucine [extracellular] + Na+ [extracellular] -> chloride [cytosol] + isoleucine [cytosol] + Na+ [cytosol]
   Genes: CLTRN and SLC6A18

1205. MAR05854
   Na+ [extracellular] + ornithine [cytosol] + tryptophan [extracellular] -> Na+ [cytosol] + ornithine [extracellular] + tryptophan [cytosol]
   Genes: SLC7A6
   Evidence: PMID 14770309, 14770310

1206. MAR05942
   ornithine [extracellular] + serine [cytosol] -> ornithine [cytosol] + serine [extracellular]
   Genes: SLC7A9 and SLC7A6 and SLC3A1
   Evidence: PMID 14770309, 14770310

1207. MAR05859
   Na+ [extracellular] + ornithine [cytosol] + phenylalanine [extracellular] -> Na+ [cytosol] + ornithine [extracellular] + phenylalanine [cytosol]
   Genes: SLC7A6
   Evidence: PMID 14770309, 14770310

1208. MAR05943
   methionine [cytosol] + ornithine [extracellular] -> methionine [extracellular] + ornithine [cytosol]
   Genes: SLC7A9 and SLC7A6 and SLC3A1
   Evidence: PMID 14770309, 14770310

1209. MAR05650
   methionine [extracellular] + Na+ [extracellular] + serine [cytosol] -> methionine [cytosol] + Na+ [cytosol] + serine [extracellular]
   Genes: SLC7A6 or SLC7A5
   Evidence: PMID 14770309, 14770310

1210. MAR05635
   methionine [cytosol] + Na+ [extracellular] + serine [extracellular] -> methionine [extracellular] + Na+ [cytosol] + serine [cytosol]
   Genes: SLC7A6 or SLC7A5
   Evidence: PMID 14770309, 14770310

1211. MAR05651
   methionine [extracellular] + Na+ [extracellular] + tryptophan [cytosol] -> methionine [cytosol] + Na+ [cytosol] + tryptophan [extracellular]
   Genes: SLC7A6 or SLC7A5
   Evidence: PMID 14770309, 14770310

1212. MAR05666
   methionine [cytosol] + Na+ [extracellular] + tryptophan [extracellular] -> methionine [extracellular] + Na+ [cytosol] + tryptophan [cytosol]
   Genes: SLC7A6 or SLC7A5
   Evidence: PMID 14770309, 14770310

1213. MAR05652
   methionine [extracellular] + Na+ [extracellular] + phenylalanine [cytosol] -> methionine [cytosol] + Na+ [cytosol] + phenylalanine [extracellular]
   Genes: SLC7A6 or SLC7A5
   Evidence: PMID 14770309, 14770310

1214. MAR05681
   methionine [cytosol] + Na+ [extracellular] + phenylalanine [extracellular] -> methionine [extracellular] + Na+ [cytosol] + phenylalanine [cytosol]
   Genes: SLC7A6
   Evidence: PMID 14770309, 14770310

1215. MAR05653
   methionine [extracellular] + Na+ [extracellular] + tyrosine [cytosol] -> methionine [cytosol] + Na+ [cytosol] + tyrosine [extracellular]
   Genes: SLC7A6 or SLC7A5
   Evidence: PMID 14770309, 14770310

1216. MAR05696
   methionine [cytosol] + Na+ [extracellular] + tyrosine [extracellular] -> methionine [extracellular] + Na+ [cytosol] + tyrosine [cytosol]
   Genes: SLC7A6
   Evidence: PMID 14770309, 14770310

1217. MAR05655
   leucine [cytosol] + methionine [extracellular] + Na+ [extracellular] -> leucine [extracellular] + methionine [cytosol] + Na+ [cytosol]
   Genes: SLC7A6 or SLC7A5
   Evidence: PMID 14770309, 14770310

1218. MAR05725
   leucine [extracellular] + Na+ [extracellular] + serine [cytosol] -> leucine [cytosol] + Na+ [cytosol] + serine [extracellular]
   Genes: SLC7A6
   Evidence: PMID 14770309, 14770310

1219. MAR05640
   leucine [cytosol] + Na+ [extracellular] + serine [extracellular] -> leucine [extracellular] + Na+ [cytosol] + serine [cytosol]
   Genes: SLC7A6 or SLC7A5
   Evidence: PMID 14770309, 14770310

1220. MAR05726
   leucine [extracellular] + methionine [cytosol] + Na+ [extracellular] -> leucine [cytosol] + methionine [extracellular] + Na+ [cytosol]
   Genes: SLC7A6
   Evidence: PMID 14770309, 14770310

1221. MAR05670
   leucine [cytosol] + Na+ [extracellular] + tryptophan [extracellular] -> leucine [extracellular] + Na+ [cytosol] + tryptophan [cytosol]
   Genes: SLC7A6 or SLC7A5
   Evidence: PMID 14770309, 14770310

1222. MAR05727
   leucine [extracellular] + Na+ [extracellular] + tryptophan [cytosol] -> leucine [cytosol] + Na+ [cytosol] + tryptophan [extracellular]
   Genes: SLC7A6
   Evidence: PMID 14770309, 14770310

1223. MAR05685
   leucine [cytosol] + Na+ [extracellular] + phenylalanine [extracellular] -> leucine [extracellular] + Na+ [cytosol] + phenylalanine [cytosol]
   Genes: SLC7A6
   Evidence: PMID 14770309, 14770310

1224. MAR05728
   leucine [extracellular] + Na+ [extracellular] + phenylalanine [cytosol] -> leucine [cytosol] + Na+ [cytosol] + phenylalanine [extracellular]
   Genes: SLC7A6
   Evidence: PMID 14770309, 14770310

1225. MAR05700
   leucine [cytosol] + Na+ [extracellular] + tyrosine [extracellular] -> leucine [extracellular] + Na+ [cytosol] + tyrosine [cytosol]
   Genes: SLC7A6
   Evidence: PMID 14770309, 14770310

1226. MAR05729
   leucine [extracellular] + Na+ [extracellular] + tyrosine [cytosol] -> leucine [cytosol] + Na+ [cytosol] + tyrosine [extracellular]
   Genes: SLC7A6
   Evidence: PMID 14770309, 14770310

1227. MAR05746
   leucine [cytosol] + Na+ [extracellular] + proline [extracellular] -> leucine [extracellular] + Na+ [cytosol] + proline [cytosol]
   Genes: SLC7A6
   Evidence: PMID 14770309, 14770310

1228. MAR05731
   leucine [extracellular] + Na+ [extracellular] + proline [cytosol] -> leucine [cytosol] + Na+ [cytosol] + proline [extracellular]
   Genes: SLC7A6
   Evidence: PMID 14770309, 14770310

1229. MAR05776
   leucine [cytosol] + Na+ [extracellular] + valine [extracellular] -> leucine [extracellular] + Na+ [cytosol] + valine [cytosol]
   Genes: SLC7A6
   Evidence: PMID 14770309, 14770310

1230. MAR05733
   leucine [extracellular] + Na+ [extracellular] + valine [cytosol] -> leucine [cytosol] + Na+ [cytosol] + valine [extracellular]
   Genes: SLC7A6
   Evidence: PMID 14770309, 14770310

1231. MAR05791
   leucine [cytosol] + Na+ [extracellular] + threonine [extracellular] -> leucine [extracellular] + Na+ [cytosol] + threonine [cytosol]
   Genes: SLC7A6
   Evidence: PMID 14770309, 14770310

1232. MAR05734
   leucine [extracellular] + Na+ [extracellular] + threonine [cytosol] -> leucine [cytosol] + Na+ [cytosol] + threonine [extracellular]
   Genes: SLC7A6
   Evidence: PMID 14770309, 14770310

1233. MAR05916
   leucine [cytosol] + lysine [extracellular] -> leucine [extracellular] + lysine [cytosol]
   Genes: SLC7A9 and SLC7A6 and SLC3A1
   Evidence: PMID 14770309, 14770310

1234. MAR05872
   leucine [extracellular] + lysine [cytosol] + Na+ [extracellular] -> leucine [cytosol] + lysine [extracellular] + Na+ [cytosol]
   Genes: SLC7A6
   Evidence: PMID 14770309, 14770310

1235. MAR05948
   leucine [cytosol] + ornithine [extracellular] -> leucine [extracellular] + ornithine [cytosol]
   Genes: SLC7A9 and SLC7A6 and SLC3A1
   Evidence: PMID 14770309, 14770310

1236. MAR05874
   leucine [extracellular] + Na+ [extracellular] + ornithine [cytosol] -> leucine [cytosol] + Na+ [cytosol] + ornithine [extracellular]
   Genes: SLC7A6
   Evidence: PMID 14770309, 14770310

1237. MAR05109
   leucine [cytosol] + H+ [inner mitochondria] -> H+ [mitochondria] + leucine [mitochondria]

1238. Transport of L-Leucine, Mitochondrial, EC 1.1.1.28
   leucine [cytosol] <-> leucine [mitochondria]
   Evidence: PMID 11004451

1239. Transport of 3, 4-Dihydroxy-L-Phenylalanine by Lat1 in Association with 4F2Hc, Across the Apical Surface of the Membranes
   L-dopa [extracellular] + leucine [cytosol] -> L-dopa [cytosol] + leucine [extracellular]
   Genes: SLC7A5 and SLC3A2
   Evidence: PMID 19035290, 12634921, 12063083, 11546643, 16027961, 11901210
   Note: Hans Gerhard Vogel, Franz J. Hock, Jochen Maas, Dieter Mayer (2006), Drug discovery and evaluation: Safety and pharmacokinetic assays, Springer publication, Chapter II D, page 456, table 3

1240. MAR08081
   L-dopa [cytosol] <-> L-dopa [extracellular]
   Genes: SLC16A10

1241. MAR09595
   chloride [extracellular] + leucine [extracellular] + 2 Na+ [extracellular] -> chloride [cytosol] + leucine [cytosol] + 2 Na+ [cytosol]
   Genes: SLC6A9 or SLC6A14

1242. Transport of L-Cystine (L-Leucine antiport) by B0, +At Transporter
   cystine [extracellular] + leucine [cytosol] -> cystine [cytosol] + leucine [extracellular]
   Genes: SLC7A9 and SLC3A1
   Evidence: PMID 10958334, 19184091, 18195088, 11546643

1243. Transport of L-Kynurenine, EC 5.1.3.1
   leucine [cytosol] + kynurenine [extracellular] <-> kynurenine [cytosol] + leucine [extracellular]
   Genes: SLC43A1

1244. Transport of L-Kynurenine
   kynurenine [extracellular] <-> kynurenine [cytosol]
   Genes: SLC43A1 or SLC43A2

1245. Transport of L-Kynurenine
   phenylalanine [cytosol] + kynurenine [extracellular] <-> kynurenine [cytosol] + phenylalanine [extracellular]
   Genes: SLC7A8

1246. MAR05082
   phenylalanine [cytosol] <-> phenylalanine [extracellular]
   Genes: (SLC7A8 and SLC3A2) or SLC7A2 or SLC7A5 or SLC16A10 or SLC36A1 or SLC7A1 or SLC43A1 or SLC7A7 or SLC7A3 or SLC43A2
   Evidence: PMID 12930836, 16288981, 911815, 10049700, 10574970, 11389679, 11557028, 11564694, 12824232, 14574404

1247. MAR05319
   Na+ [extracellular] + phenylalanine [extracellular] -> Na+ [cytosol] + phenylalanine [cytosol]
   Genes: SLC7A2 or SLC38A1 or SLC38A2 or SLC38A4 or SLC7A1 or SLC7A3 or SLC6A19

1248. MAR05502
   phenylalanine [cytosol] + serine [extracellular] <-> phenylalanine [extracellular] + serine [cytosol]
   Genes: SLC7A5
   Evidence: PMID 14770309, 14770310

1249. MAR05523
   phenylalanine [cytosol] + tryptophan [extracellular] <-> phenylalanine [extracellular] + tryptophan [cytosol]
   Genes: SLC7A5
   Evidence: PMID 14770309, 14770310

1250. MAR05533
   phenylalanine [cytosol] + tyrosine [extracellular] <-> phenylalanine [extracellular] + tyrosine [cytosol]
   Genes: SLC7A5 or ABCA1
   Evidence: PMID 14770309, 14770310

1251. MAR05536
   phenylalanine [cytosol] + proline [extracellular] <-> phenylalanine [extracellular] + proline [cytosol]
   Genes: SLC7A5 or ABCA1
   Evidence: PMID 14770309, 14770310

1252. MAR05538
   phenylalanine [cytosol] + valine [extracellular] <-> phenylalanine [extracellular] + valine [cytosol]
   Genes: SLC7A5 or ABCA1
   Evidence: PMID 14770309, 14770310

1253. MAR05539
   phenylalanine [cytosol] + threonine [extracellular] <-> phenylalanine [extracellular] + threonine [cytosol]
   Genes: SLC7A5 or ABCA1
   Evidence: PMID 14770309, 14770310

1254. MAR05680
   Na+ [extracellular] + phenylalanine [extracellular] + serine [cytosol] -> Na+ [cytosol] + phenylalanine [cytosol] + serine [extracellular]
   Genes: SLC7A6
   Evidence: PMID 14770309, 14770310

1255. MAR05637
   Na+ [extracellular] + phenylalanine [cytosol] + serine [extracellular] -> Na+ [cytosol] + phenylalanine [extracellular] + serine [cytosol]
   Genes: SLC7A6 or SLC7A5
   Evidence: PMID 14770309, 14770310

1256. MAR05682
   Na+ [extracellular] + phenylalanine [extracellular] + tryptophan [cytosol] -> Na+ [cytosol] + phenylalanine [cytosol] + tryptophan [extracellular]
   Genes: SLC7A6
   Evidence: PMID 14770309, 14770310

1257. MAR05667
   Na+ [extracellular] + phenylalanine [cytosol] + tryptophan [extracellular] -> Na+ [cytosol] + phenylalanine [extracellular] + tryptophan [cytosol]
   Genes: SLC7A6 or SLC7A5
   Evidence: PMID 14770309, 14770310